One subsystem of Recon205_20150128 (opencobra/cobratoolbox), a genome-scale metabolic model of Homo sapiens: 3 reactions and 3 genes.

1. D-Alanine transport to perixosome
   D-alanine [cytosol] => D-alanine [peroxisome]

2. D-Alanine Oxidase (x), EC 1.4.3.3
   O2 + H2O + D-alanine => Hydrogen peroxide + pyruvate + Ammonium  (peroxisome)
   Genes: DAO
   Evidence: PMID 9153402

3. pyruvate peroxisomal transport via proton symport
   H+ [cytosol] + pyruvate [cytosol] <=> H+ [peroxisome] + pyruvate [peroxisome]
   Genes: (SLC16A1) or (SLC16A7)
   Evidence: PMID 12705896, 12739169, 9786900

Subsystem: D-alanine metabolism